UDP-N-acetylmuramoyl-pentapeptide biosynthesis III (meso-diaminopimelate containing) in an organism or community that the file does not name
Subsystem of miBC2022_Pumilibacter_muris_CLA_AA_M08-draft (thh32/MiMiC2), a genome-scale metabolic model of an organism or community that the file does not name. It holds 4 reactions and 4 genes.

1. Phosphoenolpyruvate:UDP-N-acetyl-D-glucosamine 1-carboxyvinyl-transferase, EC 2.5.1.7
   Phosphoenolpyruvate + UDP-N-acetylglucosamine -> Phosphate + UDP-N-acetylglucosamine enolpyruvate  (cytosol)
   Genes: NODE_1_length_542186_cov_348.989008_540115_538871

2. D-AlanineD-Alanine ligase (ADP-forming), EC 6.3.2.4
   ATP + 2 D-Alanine -> H+ + ADP + Phosphate + Ala-Ala  (cytosol)
   Genes: NODE_12_length_27404_cov_357.695649_14416_15459

3. UDP-N-acetylmuramoyl-L-alanyl-D-glutamate:(L)-meso-2,6-diaminoheptanedioate gamma-ligase (ADP-forming), EC 6.3.2.13
   ATP + meso-2,6-Diaminopimelate + UDP-N-acetylmuramoyl-L-alanyl-D-glutamate -> H+ + ADP + Phosphate + UDP-N-acetylmuramoyl-L-alanyl-D-gamma-glutamyl-meso-2-6-diaminopimelate  (cytosol)
   Genes: NODE_7_length_161188_cov_341.758775_26489_25131

4. UDP-N-acetylmuramate:L-alanine ligase (ADP-forming), EC 6.3.2.8
   ATP + L-Alanine + UDP-MurNAc -> H+ + ADP + Phosphate + UDP-N-acetylmuramoyl-L-alanine  (cytosol)
   Genes: NODE_4_length_220726_cov_371.739609_216751_215519